Vitamin B12 metabolism in Acinetobacter baumannii Ab11111
Subsystem of AGORA2 Acinetobacter baumannii Ab11111, a genome-scale metabolic model of Acinetobacter baumannii Ab11111, version 2.01. It holds 13 reactions and 8 genes.

1. Cobinamide adenyltransferase (CBIAT), EC 2.5.1.17
   ATP + Cobinamide + proton ⇌ Adenosyl cobinamide + triphosphate(5-)  (cytosol)

2. Adenosyl cobinamide kinase (ADOCBIK), EC 2.7.1.156
   Adenosyl cobinamide + ATP → Adenosyl cobinamide phosphate + ADP + proton  (cytosol)
   Genes: W9G_RS14710

3. Adenosyl cobinamide phosphate guanyltransferase (ACBIPGT), EC 2.7.1.156
   Adenosyl cobinamide phosphate + GTP + proton → Adenosine-GDP-cobinamide + Diphosphate  (cytosol)
   Genes: 1168588.3.2080_35.peg

4. Adenosylcobalamin 5-phosphate synthase (ADOCBLS), EC 3.1.3.73
   Adenosine-GDP-cobinamide + N1-(alpha-D-ribosyl)-5,6-dimethylbenzimidazole → Adenosylcobalamin + GMP + proton  (cytosol)
   Genes: 1168588.3.2076_37.peg

5. Adenosyl cobinamide kinase (GTP) (ADOCBIK2), EC 2.7.1.156
   Adenosyl cobinamide + GTP → Adenosyl cobinamide phosphate + GDP + proton  (cytosol)
   Genes: W9G_RS14710

6. Oxygen Independent coproporphyrinogen-III oxidase (CPPPGO2), EC 1.3.99.22
   2 S-Adenosyl-L-methionine + Coproporphyrinogen III → 2 Carbon dioxide + 2 5-Deoxyadenosine + 2 L-methionine + Protoporphyrinogen IX  (cytosol)

7. protoporphyrinogen oxidase (anaerobic) (PPPGO3), EC 1.3.3.4
   3 Fumarate + Protoporphyrinogen IX → Protoporphyrin + 3 Succinate  (cytosol)

8. cob(I)yrinic acid a,c-diamide adenosyltransferase (CYRDAAT), EC 2.5.1.17
   ATP + Cob(I)yrinate a,c diamide + proton → Adenosyl cobyrinate diamide + triphosphate(5-)  (cytosol)
   Genes: 1168588.3.615_30.peg

9. alpha-ribazole 5-phosphate phosphatase (RZ5PP), EC 3.1.3.-
   N1-(5-Phospho-alpha-D-ribosyl)-5,6-dimethylbenzimidazole + Water → hydrogenphosphate + N1-(alpha-D-ribosyl)-5,6-dimethylbenzimidazole  (cytosol)
   Genes: W9G_RS13445 or W9G_RS14700

10. S adenosyl L methionine uroporphyrinogen III C methyltransferase (UPP3MT3)
   S-Adenosyl-L-methionine + Uroporphyrinogen III ⇌ S-Adenosyl-L-homocysteine + proton + Precorrin 1  (cytosol)
   Genes: W9G_RS08280

11. S adenosyl L methionine precorrin 1 C methyltransferase (P1CM)
   S-Adenosyl-L-methionine + Precorrin 1 ⇌ S-Adenosyl-L-homocysteine + dihydrosirohydrochlorin  (cytosol)
   Genes: W9G_RS08280

12. sirohydrochlorin dehydrogenase (NAD) (SHCHD2), EC 1.3.1.76, 2.1.1.107
   dihydrosirohydrochlorin + Nicotinamide adenine dinucleotide → proton + Nicotinamide adenine dinucleotide - reduced + sirohydrochlorin  (cytosol)
   Genes: 1168588.3.768_1_2.peg or 1168588.3.768_1_2.peg

13. sirohydrochlorin ferrochelatase (SHCHF), EC 2.1.1.107, 1.3.1.76, 4.99.1.4
   Fe2+ + sirohydrochlorin → 3 proton + Siroheme  (cytosol)
   Genes: W9G_RS08280